Galactose metabolism in an organism or community that the file does not name
Subsystem of SRR9206426.asm1 (Gibbons-Lab/2021_microbiome_course_data), a genome-scale metabolic model of an organism or community that the file does not name. It holds 5 reactions and 3 genes.
The model file names no subsystems; reactions are grouped by the subsystem or pathway that their identifiers have in BiGG, VMH, KEGG or MetaCyc, so a group may be only a fragment of its pathway.

- CTP + D-Tagatose 6-phosphate -> CDP + H+ + D-Tagatose 1,6-biphosphate in the cytosol. CT6PT, encoded by k141_18_38.
- Beta D-Galactose -> D-Galactose in the cytosol. Aldose 1-epimerase (galactose) (EC 5.1.3.3), encoded by k141_35_429.
- Alpha-D-Galactose 1-phosphate + H+ + UTP <-> Diphosphate + UDPgalactose in the cytosol. Galactose 1 phosphate uridylyltransferase (EC 2.7.7.10, 2.7.7.64), no gene assigned.
- H2O + Raffinose -> D-Galactose + Sucrose in the cytosol. Raffinose galactohydrolase (EC 3.2.1.22), encoded by k141_44_128.
- D-Tagatose 6-phosphate + UTP -> H+ + D-Tagatose 1,6-biphosphate + UDP in the cytosol. UT6PT, encoded by k141_18_38.